Pentose and glucuronate interconversions in Escherichia coli KTE125
Subsystem of AGORA2 Escherichia coli KTE125, a genome-scale metabolic model of Escherichia coli KTE125, version 2.01. It holds 30 reactions and 46 genes.

reaction | equation | compartment | EC | gene rule | PMID
2-dehydro-3-deoxy-D-pentonate aldolase | 2-Dehydro-3-deoxy-L-pentonate <-> glycolaldehyde + Pyruvate | cytosol | - | WP_001521703.1 | -
2-Dehydro-3-deoxy-D-fuconate glycolaldehyde | 2-Dehydro-3-deoxy-D-fuconate <-> (R)-lactaldehyde + Pyruvate | cytosol | - | WP_001521703.1 | -
lacaldehyde reductase (R-propane-1,2-diol forming) | H+ + (R)-lactaldehyde + NADH <-> (R)-propane-1,2-diol + NAD+ | cytosol | 1.1.1.77 | WIO_RS08700 or WP_001587370.1 | -
arabinose-5-phosphate isomerase | D-ribulose 5-phosphate(2-) <-> D-Arabinose 5-phosphate | cytosol | 5.3.1.13 | (WIO_RS06465 or WIO_RS07720) or WIO_RS08490 | -
ATP:D-arabinose 5-phosphotransferase | D-Arabinose + ATP <-> ADP + D-Arabinose 5-phosphate + H+ | cytosol | - | WIO_RS03520 | -
altronate hydrolase | D-Altronate -> 2-Dehydro-3-deoxy-D-gluconate + H2O | cytosol | 4.2.1.7 | WIO_RS06975 or WP_001586285.1 | -
2-dehydro-3-deoxygluconokinase | 2-Dehydro-3-deoxy-D-gluconate + ATP -> 2-Dehydro-3-deoxy-D-gluconate 6-phosphate + ADP + H+ | cytosol | 2.7.1.178, 2.7.1.45 | WIO_RS04435 | -
2-deoxy-D-gluconate 3-dehydrogenase | 2-Dehydro-3-deoxy-D-gluconate + NAD+ <-> 2,5-Diketo-3-deoxy-D-gluconate + H+ + NADH | cytosol | - | WP_000603518.1 or WIO_RS08495 | -
L-arabinose isomerase | L-arabinose <-> L-Ribulose | cytosol | 5.3.1.4 | (WP_001586656.1 or WIO_RS19670) or (WP_001170681.1 or WIO_RS14680 or WIO_RS12155) | -
2-deoxy-D-gluconate 3-dehydrogenase | 2-Deoxy-D-gluconate + NAD+ <-> 3-Dehydro-2-deoxy-D-gluconate + H+ + NADH | cytosol | - | WIO_RS08495 or WP_000603518.1 | -
D ribose aldose ketose isomerase | D-ribose <-> D-ribulose | cytosol | - | WIO_RS17160 | -
L-Galactono-1,4-lactone:oxygen 3-oxidoreductase | L-Galactono-1,4-lactone + O2 <-> L-ascorbate + Hydrogen peroxide + H+ | cytosol | - | WP_000853962.1 | -
D-Gluconate:NAD+ 5-oxidoreductase | D-gluconate + NAD+ <-> 5-Dehydro-D-gluconate + H+ + NADH | cytosol | - | WP_000998695.1 | -
D-Galactono-1,4-lactone hydroxyacylhydrolase | gamma-D-Galactonolactone + H2O <-> D-Galactonate + H+ | cytosol | - | WP_000635534.1 | -
ATP:D-galacturonate 1-phosphotransferase | ATP + D-Galacturonate <-> ADP + D-Galacturonate 1-phosphate | cytosol | - | WP_001295424.1 | -
glucuronate isomerase (D-glucuronate) | D-glucuronate <-> D-Fructuronate | cytosol | 5.3.1.12 | WP_000187442.1 or WIO_RS06970 | -
Mannonate oxidoreductase | D-Mannonate + NAD+ <-> D-Fructuronate + H+ + NADH | cytosol | 1.1.1.57 | (WIO_RS15370 or WIO_RS00370) or WP_000208194.1 | -
glucuronate isomerase (D-galacturonate) | D-Galacturonate <-> D-Tagaturonate | cytosol | 5.3.1.12 | WP_000187442.1 or WIO_RS06970 | -
tagaturonate reductase | D-Altronate + NAD+ <-> H+ + NADH + D-Tagaturonate | cytosol | 1.1.1.58 | WP_001587062.1 or WIO_RS15475 | -
3-keto-L-gulonate 6-phosphate decarboxylase | 3-keto-L-gulonate-6-phosphate + H+ -> CO2 + L-Xylulose 5-phosphate | cytosol | 4.1.1.85 | WIO_RS01035 | -
L-ribulose-5-phosphate 3-epimerase | L-Ribulose 5-phosphate <-> L-Xylulose 5-phosphate | cytosol | 5.1.3.22, 5.-.-.- | 1169382.3.3754_38.peg | -
D-mannonate hydrolyase | D-Mannonate -> 2-Dehydro-3-deoxy-D-gluconate + H2O | cytosol | 4.2.1.8 | WP_000438582.1 or WIO_RS00375 | -
ATP:D-ribulose-5-phosphate 1-phosphotransferase | ATP + D-ribulose 5-phosphate(2-) <-> ADP + H+ + D-Ribulose 1,5-bisphosphate | cytosol | 2.7.1.19 | WP_001274684.1 or WIO_RS20060 | -
L-ribulose-phosphate 4-epimerase | L-Ribulose 5-phosphate <-> D-xylulose 5-phosphate(2-) | cytosol | 5.1.3.4 | WIO_RS19675 or WP_001586655.1 | -
Rhamnulokinase | ATP + L-xylulose <-> ADP + H+ + L-Xylulose 1-phosphate | cytosol | 2.7.1.5 | WIO_RS02535 or WP_000144068.1 | -
UDP-glucose 4,6-hydro-lyase (UDP-4-dehydro-6-deoxy-D-glucose-forming) | UDPglucose <-> H2O + UDP-4-dehydro-6-deoxy-D-glucose | cytosol | - | WIO_RS00375 or WP_000438582.1 | -
UDPglucoseNAD+ oxidoreductase | H2O + 2 NAD+ + UDPglucose <-> 3 H+ + 2 NADH + UDP-D-glucuronate | cytosol | 1.1.1.22 | WP_000704851.1 or WIO_RS12300 | -
xylose isomerase | aldehydo-D-xylose <-> D-xylulose | cytosol | 5.3.1.5 | (WIO_RS04220 or WP_001149573.1) or (WP_000789986.1 or WIO_RS01905) | -
3-Dehydro-L-gulonate:NAD+ 2-oxidoreductase | 3-dehydro-L-gulonate + NADP+ <-> (4R,5S)-4,5,6-trihydroxy-2,3-dioxohexanoate + H+ + NADPH | cytosol | 1.1.1.130 | WIO_RS04170 or WIO_RS04170 | -
2,3 dioxo-L-gulonate reductase | (4R,5S)-4,5,6-trihydroxy-2,3-dioxohexanoate + H+ + NADH -> 3-dehydro-L-gulonate + NAD+ | cytosol | 1.1.1.- | WIO_RS04170 or WIO_RS04170 | -

Genes: WP_001521703.1, WIO_RS04170, WIO_RS06465, WIO_RS07720, WIO_RS08490, WIO_RS06975, WP_001586285.1, WIO_RS03520, WP_001586656.1, WIO_RS19670, WP_001170681.1, WIO_RS14680, WIO_RS12155, WIO_RS04435, WP_000603518.1, WIO_RS08495, WIO_RS17160, WP_000853962.1, WP_000998695.1, WP_000635534.1, WP_001295424.1, WP_000187442.1, WIO_RS06970, WIO_RS01035, WIO_RS08700, WP_001587370.1, WIO_RS15370, WIO_RS00370, WP_000208194.1, WP_000438582.1, WIO_RS00375, WP_001274684.1, WIO_RS20060, 1169382.3.3754_38.peg, WIO_RS19675, WP_001586655.1, WIO_RS02535, WP_000144068.1, WP_001587062.1, WIO_RS15475, WP_000704851.1, WIO_RS12300, WIO_RS04220, WP_001149573.1, WP_000789986.1, WIO_RS01905